Model Exported from COBRA Toolbox (emilpaulitz/PCM): photorespiration
Organism: an organism or community that the file does not name
8 reactions and 17 genes.

- NAD+ + Malate ⇌ NADH + Oxaloacetate + H+, proton in the chloroplast. (S)-malate:NAD+ oxidoreductase (EC 1.1.1.37), encoded by H0E87_008624 or H0E87_028036 or H0E87_028037.
- NAD+ + (R)-N6-dihydrolipoyl-L-lysyl-(protein) ⇌ NADH + H+, proton + (R)-N6-lipoyl-L-lysyl-[protein] in the chloroplast. dihydrolipoylprotein:NAD+ oxidoreductase (EC 1.8.1.4), encoded by (lcl_JACEGQ020000004.1_prot_KAH8512192.1_2367 or lcl_JACEGQ020000004.1_prot_KAH8512275.1_2450 or lcl_JACEGQ020000011.1_prot_KAH8493337.1_87) and lcl_JACEGQ020000008.1_prot_KAH8501003.1_1423 and At2g35370 and (lcl_JACEGQ020000006.1_prot_KAH8504505.1_570 or lcl_JACEGQ020000006.1_prot_KAH8504506.1_571 or lcl_JACEGQ020000006.1_prot_KAH8504507.1_572).
- H2O, water + Glycine + 5,10-Methylenetetrahydrofolate ⇌ Serine + 5,6,7,8-Tetrahydrofolate in the chloroplast. 5,10-Methylenetetrahydrofolate:glycine hydroxymethyltransferase (EC 2.1.2.1), encoded by H0E87_011928.
- Glycerate [chloroplast] ⇌ D-glycerate [cytosol] + photorespiration exchange constraint [chloroplast]. glycerate transporter, no gene assigned.
- Glycolate [chloroplast] ⇌ Glycolate [cytosol] + photorespiration exchange constraint [chloroplast]. glycolate transporter, no gene assigned.
- Adenosine 5-triphosphate + Glycerate → Adenosine 5-diphosphate + H+, proton + 3-Phosphoglycerate in the chloroplast. GCEA kinase (EC 2.7.1.31), no gene assigned.
- O2, oxygen + Ribulose 1,5-bisphosphate + 3 rubisco carboxylation/oxygenation constraint → 2 H+, proton + 3-Phosphoglycerate + 2-Phosphoglycolate in the chloroplast. RuBisCO (EC 4.1.1.39), encoded by (lcl_NC_040929.1_prot_YP_009555905.1_29 and At1g67090) or (lcl_NC_040929.1_prot_YP_009555905.1_29 and At5g38410) or (lcl_NC_040929.1_prot_YP_009555905.1_29 and At5g38420) or (lcl_NC_040929.1_prot_YP_009555905.1_29 and At5g38430).
- H2O, water + 2-Phosphoglycolate → Orthophosphate + Glycolate in the chloroplast. 2-phosphoglycolate phosphohydrolase (EC 3.1.3.18), no gene assigned.